Tyrosine metabolism in Lactobacillus gasseri
Subsystem of Lactobacillus gasseri strain PSS7772D (Tjmoutinho/Lactobacillus), a genome-scale metabolic model of Lactobacillus gasseri. It holds 4 reactions and 3 genes.
The model file names no subsystems; reactions are grouped by the subsystem or pathway that their identifiers have in BiGG, VMH, KEGG or MetaCyc, so a group may be only a fragment of its pathway.

1. L-tyrosine carboxy-lyase (tyramine-forming), EC 4.1.1.25, 4.1.1.28
   H+ + L-Tyrosine => CO2 + Tyramine  (cytosol)
   Genes: 1596__SBML_DOT$SBML_DOT__peg_._1088

2. 3,4-Dihydroxy-L-phenylalanine carboxy-lyase, EC 4.1.1.25, 4.1.1.28
   H+ + L-Dopa <=> CO2 + Dopamine  (cytosol)
   Genes: 1596__SBML_DOT$SBML_DOT__peg_._1088

3. 4-Hydroxyphenylpyruvate:oxygen oxidoreductase (decarboxylating), EC 1.2.3.13
   O2 + 2 p-hydroxyphenylpyruvate <=> 2 CO2 + 2 4-Hydroxyphenylacetate  (cytosol)
   Genes: 1596__SBML_DOT$SBML_DOT__peg_._785

4. 3,4-Dihydroxyphenylethyleneglycol:NAD+ oxidoreductase, EC 1.1.1.1
   NAD + 3,4-Dihydroxyphenylethyleneglycol <=> NADH + H+ + 3,4-Dihydroxymandelaldehyde  (cytosol)
   Genes: 1596__SBML_DOT$SBML_DOT__peg_._1154